Peptidoglycan biosynthesis in Lacticaseibacillus thailandensis DSM 22698 = JCM 13996
Subsystem of Lactobacillus thailandensis DSM 22698 = JCM 13996 (Tjmoutinho/Lactobacillus), a genome-scale metabolic model of Lacticaseibacillus thailandensis DSM 22698 = JCM 13996. It holds 7 reactions and 6 genes.
The model file names no subsystems; reactions are grouped by the subsystem or pathway that their identifiers have in BiGG, VMH, KEGG or MetaCyc, so a group may be only a fragment of its pathway.

reaction | equation | compartment | EC | gene rule | PMID
UDP-N-acetylmuramoyl-L-alanyl-D-glutamate:L-lysine gamma-ligase (ADP-forming) | ATP + L-Lysine + UDP-N-acetylmuramoyl-L-alanyl-D-glutamate <=> ADP + Phosphate + H+ + UDP-N-acetylmuramoyl-L-alanyl-D-glutamyl-L-lysine | cytosol | 6.3.2.7 | 1423810_._3_._peg_._2148 | -
Undecaprenyl-diphosphate phosphohydrolase | H2O + Bactoprenyl diphosphate => Phosphate + 2 H+ + Undecaprenylphosphate | cytosol | 3.6.1.27 | 1423810_._3_._peg_._42 | -
UDPMurAc(oyl-L-Ala-D-gamma-Glu-L-Lys-D-Ala-D-Ala):undecaprenyl-phosphate phospho-N-acetylmuramoyl-pentapeptide-transferase | Undecaprenylphosphate + UDPMurAc(oyl-L-Ala-D-gamma-Glu-L-Lys-D-Ala-D-Ala) <=> UMP + MurAc(oyl-L-Ala-D-gamma-Glu-L-Lys-D-Ala-D-Ala)-diphospho- undecaprenol | cytosol | 2.7.8.13 | 1423810_._3_._peg_._308 or 1423810_._3_._peg_._309 | -
UDP-N-acetylmuramoyl-L-alanyl-gamma-D-glutamyl-meso-2,6-diaminopimeloyl-D-alanyl-D-alanine:undecaprenyl-phosphate phospho-N-acetylmuramoyl-pentapeptide-transferase | Undecaprenylphosphate + UDP-N-acetylmuramoyl-L-alanyl-D-glutamyl-6-carboxy-L-lysyl-D-alanyl- D-alanine <=> UMP + Undecaprenyl-diphospho-N-acetylmuramoyl-L-alanyl-D-glutamyl-meso-2-6-diaminopimeloyl-D-alanyl-D-alanine | cytosol | 2.7.8.13 | 1423810_._3_._peg_._308 or 1423810_._3_._peg_._309 | -
UDP-N-acetyl-D-glucosamine:undecaprenyl-diphospho-N-acetylmuramoyl-L-alanyl-gamma-D-glutamyl-meso-2,6-diaminopimeloyl-D-alanyl-D-alanine 4-beta-N-acetylglucosaminlytransferase | UDP-N-acetylglucosamine + Undecaprenyl-diphospho-N-acetylmuramoyl-L-alanyl-D-glutamyl-meso-2-6-diaminopimeloyl-D-alanyl-D-alanine <=> UDP + Undecaprenyl-diphospho-N-acetylmuramoyl--N-acetylglucosamine-L-ala-D-glu-meso-2-6-diaminopimeloyl-D-ala-D-ala | cytosol | 2.4.1.227 | 1423810_._3_._peg_._311 | -
UDP-N-acetyl-D-glucosamine:N-acetyl-alpha-D-muramyl(oyl-L-Ala-gamma-D-Glu-L-Lys-D-Ala-D-Ala)-diphosphoundecaprenol 4-beta-N-acetylglucosaminlytransferase | UDP-N-acetylglucosamine + MurAc(oyl-L-Ala-D-gamma-Glu-L-Lys-D-Ala-D-Ala)-diphospho- undecaprenol <=> UDP + Undecaprenyl-diphospho-N-acetylmuramoyl-(N-acetylglucosamine)-L-alanyl-gamma-D-glutamyl-L-lysyl-D-alanyl-D-alanine | cytosol | 2.4.1.227 | 1423810_._3_._peg_._311 | -
Undecaprenyl-diphospho-N-acetylmuramoyl-(N-acetylglucosamine)-L-alanyl-gamma-D-glutamyl-L-lysyl-D-alanyl-D-alanine:ammonia ligase (ADP-forming) | ATP + NH3 + Undecaprenyl-diphospho-N-acetylmuramoyl-(N-acetylglucosamine)-L-alanyl-gamma-D-glutamyl-L-lysyl-D-alanyl-D-alanine => ADP + Phosphate + H+ + Undecaprenyl-diphospho-N-acetylmuramoyl-(N-acetylglucosamine)-L-alanyl-D-isoglutaminyl-L-lysyl-D-alanyl-D-alanine | cytosol | 6.3.5.- | 1423810_._3_._peg_._821 | -